Sulfur metabolism in Clostridium hathewayi WAL 18680
Subsystem of AGORA2 Clostridium hathewayi WAL 18680, a genome-scale metabolic model of Clostridium hathewayi WAL 18680, version 2.01. It holds 6 reactions and 17 genes.

1. S-Alkyl-L-cysteine S-oxide alkyl-sulfenate-lyase
   S-Alkyl-L-cysteine S-oxide ⇌ 2-aminoacrylic acid + Alkyl sulfenate  (cytosol)
   Genes: HMPREF9473_RS13145 or HMPREF9473_RS09425 or HMPREF9473_RS09850 or HMPREF9473_RS19425 or HMPREF9473_RS24740 or WP_006782973.1

2. thiol-containing-reductant:hydroperoxide oxidoreductase
   2 Aryl thiol + Hydroperoxide ⇌ Water + alcohol + Oxidized thiol-containing reductant (R-S-S-R)  (cytosol)
   Genes: WP_006782439.1

3. 2-mercaptoethanesulfonate,acetoacetate:NADP+ oxidoreductase
   Acetoacetate + Coenzyme M + Nicotinamide adenine dinucleotide phosphate ⇌ Carbon dioxide + Nicotinamide adenine dinucleotide phosphate - reduced + 2-(2-Oxopropylthio)ethanesulfonate  (cytosol)
   Genes: WP_006782200.1

4. S-Methyl-3-phospho-1-thio-D-glycerate phosphohydrolase
   Water + S-Methyl-3-phospho-1-thio-D-glycerate ⇌ proton + S-Methyl-1-thio-D-glycerate + hydrogenphosphate  (cytosol)
   Genes: HMPREF9473_RS13815 or WP_006780749.1 or HMPREF9473_RS09670

5. Thioredoxin reductase (EC 1.8.1.9)
   proton + Nicotinamide adenine dinucleotide phosphate - reduced + Oxidized thioredoxin ⇌ Nicotinamide adenine dinucleotide phosphate + Reduced thioredoxin  (cytosol)
   Genes: HMPREF9473_RS10265 or WP_006781779.1 or HMPREF9473_RS20860
   MetaNetX MNXR84310

6. Thiosulfate thiol sulfurtransferase
   2 Reduced glutathione + thiosulfate(2-) ⇌ Oxidized glutathione + Hydrogen sulfide + Sulfite  (cytosol)
   Genes: HMPREF9473_RS19710 or HMPREF9473_RS16295 or WP_006781260.1
   MetaNetX MNXR84885